A KEGG organism pathway
Organism: Francisella tularensis subsp. holarctica VT68 (Prokaryotes > Bacteria > other Gammaproteobacteria > Francisella)
Derived from the reference map by orthology, which does not show that the pathway is active here.

Reactions:
* 2-Oxo-3-hydroxy-4-phosphobutanoate <=> O-Phospho-4-hydroxy-L-threonine. O-Phospho-4-hydroxy-L-threonine + 2-Oxoglutarate <=> 2-Oxo-3-hydroxy-4-phosphobutanoate + L-Glutamate (R05085, EC 2.6.1.52). Catalysed by phosphoserine aminotransferase: CH67_1360.
* D-Ribose 5-phosphate + D-Glyceraldehyde 3-phosphate + L-Glutamine => Pyridoxal phosphate. D-Ribose 5-phosphate + D-Glyceraldehyde 3-phosphate + L-Glutamine <=> Pyridoxal phosphate + L-Glutamate + 3 H2O + Orthophosphate (R10089, EC 4.3.3.6). Catalysed by pyridoxal 5'-phosphate synthase pdxS subunit: CH67_1945; pyridoxal 5'-phosphate synthase pdxT subunit: pdxT (CH67_1944).
* O-Phospho-4-hydroxy-L-threonine => 4-Hydroxy-L-threonine. O-Phospho-4-hydroxy-L-threonine + H2O <=> 4-Hydroxy-L-threonine + Orthophosphate (R05086, EC 4.2.3.1). Catalysed by threonine synthase: CH67_1245, thrC (CH67_799).
* Pyridoxal => Pyridoxal phosphate. ATP + Pyridoxal <=> ADP + Pyridoxal phosphate (R00174, EC 2.7.1.35). Catalysed by pyridoxine kinase: CH67_474.
* Pyridoxine => Pyridoxine phosphate. ATP + Pyridoxine <=> ADP + Pyridoxine phosphate (R01909, EC 2.7.1.35). Catalysed by pyridoxine kinase: CH67_474.
* Pyridoxamine => Pyridoxamine phosphate. ATP + Pyridoxamine <=> ADP + Pyridoxamine phosphate (R02493, EC 2.7.1.35). Catalysed by pyridoxine kinase: CH67_474.

This pathway is Vitamin B6 metabolism - Francisella tularensis subsp. holarctica VT68.
KEGG pathway ftv00750
Class: Metabolism > Metabolism of cofactors and vitamins

Modules complete in this genome:
* Pyridoxal phosphate biosynthesis, R5P + glyceraldehyde-3P + glutamine => pyridoxal-P (M00916)
